One subsystem of AGORA2 Aggregatibacter aphrophilus NJ8700, a genome-scale metabolic model of Aggregatibacter aphrophilus NJ8700, version 2.01: 9 reactions and 8 genes.

1. Fucokinase, EC 2.7.1.52
   ATP + L-fucose → ADP + L-Fucose 1-phosphate + H+  (cytosol)
   Genes: g.2675.peg.659

2. Hexokinase (D-Mannose:ATP), EC 2.7.1.1, 2.7.1.7
   ATP + D-Mannose → ADP + H+ + D-Mannose 6-phosphate  (cytosol)

3. Mannose-6-Phosphate Isomerase, EC 5.3.1.8
   D-Mannose 6-phosphate ⇌ D-Fructose 6-phosphate  (cytosol)
   Genes: g.2675.peg.530 or g.2675.peg.1268

4. Phosphomannomutase, EC 5.4.2.8
   D-Mannose 1-phosphate ⇌ D-Mannose 6-phosphate  (cytosol)
   Genes: g.2675.peg.835

5. xylose isomerase, EC 5.3.1.5
   D-glucose ⇌ D-Fructose  (cytosol)
   Genes: g.2675.peg.1671

6. Hexokinase (D-Fructose:ATP), EC 2.7.1.1, 2.7.1.4
   ATP + D-Fructose → ADP + D-Fructose 6-phosphate + H+  (cytosol)

7. Ketohexokinase, EC 2.7.1.3
   ATP + D-Fructose → ADP + D-Fructose 1-phosphate + H+  (cytosol)
   Genes: g.2675.peg.1550

8. D-Fructose 1-Phosphate D-Glyceraldehyde-3-Phosphate-Lyase, EC 4.1.2.13
   D-Fructose 1-phosphate ⇌ Dihydroxyacetone phosphate + D-Glyceraldehyde  (cytosol)
   Genes: g.2675.peg.704

9. Triokinase, EC 2.7.1.28
   ATP + D-Glyceraldehyde → ADP + Glyceraldehyde 3-phosphate + H+  (cytosol)
   Genes: g.2675.peg.169

Genes: g.2675.peg.704, g.2675.peg.659, g.2675.peg.1550, g.2675.peg.530, g.2675.peg.1268, g.2675.peg.835, g.2675.peg.169, g.2675.peg.1671

Subsystem: Fructose and mannose metabolism